A KEGG organism pathway
Organism: Bacillus sp. A260 (Prokaryotes > Bacteria > Bacilli > Bacillus)
Projected from a reference pathway through KEGG orthologs, so not all of it need apply to this organism.
Only part of this genome's gene assignments is listed here.

Reactions
- Links L-Aspartate 4-semialdehyde and L-2,4-Diaminobutanoate. L-Glutamate + L-Aspartate 4-semialdehyde <=> 2-Oxoglutarate + L-2,4-Diaminobutanoate (R06977, EC 2.6.1.76). Catalysed by diaminobutyrate-2-oxoglutarate transaminase: ectB (GD442_15305).

Other genes on the map
- asbD (GD442_09345): aryl carrier protein AsbD [K24111]

This pathway is Biosynthesis of various siderophores - Bacillus sp. A260.
KEGG pathway baaz00975
Class: Metabolism > Biosynthesis of other secondary metabolites

Modules complete in this genome
- Petrobactin biosynthesis, spermidine => petrobactin (M01060)
